One subsystem of SRR9220159.asm1 (Gibbons-Lab/2021_microbiome_course_data), a genome-scale metabolic model of an organism or community that the file does not name: 4 reactions and 8 genes.
The model file names no subsystems; reactions are grouped by the subsystem or pathway that their identifiers have in BiGG, VMH, KEGG or MetaCyc, so a group may be only a fragment of its pathway.

- Dodecanoyl-ACP (n-C12:0ACP) + 2 H+ + Malonyl-[acyl-carrier protein] + NADPH → Acyl carrier protein + CO2 + H2O + NADP+ + Cis-tetradec-7-enoyl-[acyl-carrier protein] (n-C14:1) in the cytosol. Fatty acid biosynthesis (n-C14:1), encoded by (k141_206_69 and k141_253_243 and k141_47_46 and k141_47_49) or (k141_253_243 and k141_47_46 and k141_47_48 and k141_47_49).
- Acetyl-CoA + 23 H+ + 8 Malonyl CoA + 16 NADPH → 8 CO2 + 9 CoA + 7 H2O + 16 NADP+ + Octadecanoate (n-C18:0) in the cytosol. B-ketoacyl synthetase (octadecanoate) (EC 2.3.1.41), encoded by (k141_144_1 and k141_47_46 and k141_47_48 and k141_47_49 and k141_47_50) or (k141_100_48 and k141_253_243 and k141_47_46 and k141_47_48 and k141_47_49 and k141_47_50).
- Acetyl-CoA + 22 H+ + 8 Malonyl CoA + 15 NADPH → 8 CO2 + 9 CoA + 7 H2O + 15 NADP+ + Octadecenoate (n-C18:1) in the cytosol. B-ketoacyl synthetase (n-C18:1), encoded by (k141_144_1 and k141_47_46 and k141_47_48 and k141_47_49 and k141_47_50) or (k141_100_48 and k141_253_243 and k141_47_46 and k141_47_48 and k141_47_49 and k141_47_50).
- Acetyl-CoA + 19 H+ + 7 Malonyl CoA + 13 NADPH → 7 CO2 + 8 CoA + 6 H2O + Hexadecenoate (n-C16:1) + 13 NADP+ in the cytosol. B-ketoacyl synthetase (n-C16:1), encoded by (k141_144_1 and k141_47_46 and k141_47_48 and k141_47_49 and k141_47_50) or (k141_100_48 and k141_253_243 and k141_47_46 and k141_47_48 and k141_47_49 and k141_47_50).

Subsystem: Fatty acid synthesis